One subsystem of AGORA2 Campylobacter jejuni subsp jejuni 129 258, a genome-scale metabolic model of Campylobacter jejuni subsp jejuni 129 258, version 2.01: 19 reactions and 20 genes.

1. Methyltransferase, EC 2.1.1.-
   5 Methyltetrahydropteroyltri L glutamate + S-Adenosyl-L-homocysteine + H+ <-> S-Adenosyl-L-methionine + Tetrahydropteroyltri L glutamate  (cytosol)
   Genes: CJE1_RS06645 or WP_002868863.1

2. S-adenosyl-L-methionine:S-adenosyl-L-methionine 3-amino-3-carboxypropyltransferase
   3 S-Adenosyl-L-methionine <-> 3 5-Methylthioadenosine + 4 H+ + Nicotianamine  (cytosol)
   Genes: CJE1_RS03085

3. homoserine O-trans-acetylase, EC 2.3.1.31
   Acetyl-CoA + L-homoserine <-> O-Acetyl-L-homoserine + CoA  (cytosol)
   Genes: 889213.3.600.peg

4. O-Acetyl-L-homoserine acetate-lyase, EC 2.5.1.49
   O-Acetyl-L-homoserine + Reduced thioredoxin + thiosulfate(2-) <-> Acetate + H+ + L-homocysteine + Sulfite + Oxidized thioredoxin  (cytosol)
   Genes: CJE1_RS05305

5. cysteine synthase (Thiosulfate), EC 2.5.1.47
   O-Acetyl-L-serine + Reduced thioredoxin + thiosulfate(2-) <-> Acetate + L-cysteine + H+ + Sulfite + Oxidized thioredoxin  (cytosol)
   Genes: CJE1_RS03085

6. Cysteine Desulfhydrase, EC 4.4.1.1
   L-cysteine + H2O -> Hydrogen sulfide + Ammonium + Pyruvate  (cytosol)
   Genes: WP_002855396.1 or CJE1_RS03520

7. cysteine synthase, EC 2.5.1.47
   O-Acetyl-L-serine + Hydrogen sulfide -> Acetate + L-cysteine + H+  (cytosol)
   Genes: 889213.3.1051_5.peg

8. O-succinylhomoserine lyase (H2S), irreversible, EC 4.2.99.9
   Hydrogen sulfide + O-Succinyl-L-homoserine -> H+ + L-homocysteine + Succinate  (cytosol)
   Genes: CJE1_RS05305

9. Cystathionine Beta-Synthase, EC 4.2.1.22
   L-homocysteine + L-serine -> L-cystathionine + H2O  (cytosol)
   Genes: 889213.3.1051_5.peg

10. 5 methyltetrahydropteroyltriglutamate homocysteine S methyltransferase, EC 2.1.1.14
   5 Methyltetrahydropteroyltri L glutamate + L-homocysteine -> L-methionine + Tetrahydropteroyltri L glutamate  (cytosol)
   Genes: 889213.3.326_18.peg

11. Methionine Adenosyltransferase, EC 2.5.1.6
   ATP + H2O + L-methionine -> S-Adenosyl-L-methionine + phosphate + Diphosphate  (cytosol)
   Genes: CJE1_RS04735

12. L-methionine-S-oxide reductase, reversible, EC 1.8.4.13, 1.8.4.14
   L-Methionine Sulfoxide + Reduced thioredoxin <-> H2O + L-methionine + Oxidized thioredoxin  (cytosol)
   Genes: CJE1_RS00765

13. 3-Mercaptopyruvate:Cyanide Sulfurtransferase, EC 2.8.1.2
   3-mercaptopyruvate + Sulfite -> Pyruvate + thiosulfate(2-)  (cytosol)
   Genes: CJE1_RS01590 or WP_002869287.1

14. 3-Mercaptolactate:NAD+ Oxidoreductase, EC 1.1.1.27
   3-Mercaptolactate + NAD+ <-> H+ + 3-mercaptopyruvate + NADH  (cytosol)
   Genes: WP_002869007.1 or CJE1_RS05195

15. 3-Mercaptopyruvate Sulfurtransferase, EC 2.8.1.2
   hydrogen cyanide + 3-mercaptopyruvate -> H+ + Pyruvate + thiocyanate  (cytosol)
   Genes: CJE1_RS01590 or WP_002869287.1

16. S-ribosylhomocysteine cleavage enzyme, EC 4.4.1.21
   S-Ribosyl-L-homocysteine -> 4,5-dihydroxy-2,3-pentanedione + L-homocysteine  (cytosol)
   Genes: WP_002868865.1 or CJE1_RS06630

17. Serine acetyltransferase (EC 2.3.1.30)
   Acetyl-CoA + L-serine -> O-Acetyl-L-serine + CoA  (cytosol)
   Genes: 889213.3.1488_1.peg

18. Sulfate reductase, EC 1.8.2.1
   2 Ferrocytochrome C + 2 H+ + sulfate -> 2 Ferricytochrome c + H2O + Sulfite  (cytosol)
   Genes: WP_002858705.1

19. L-Serine Ammonia-Lyase Ec:4.3.1.17
   L-serine -> Ammonium + Pyruvate  (cytosol)
   Genes: CJE1_RS06375 and CJE1_RS06375

Subsystem: Methionine and cysteine metabolism